A KEGG organism pathway
Organism: Streptococcus mutans GS-5 (serotype c) (Prokaryotes > Bacteria > Bacilli > Streptococcus)
Genes are placed on KEGG's reference pathway by orthology. The organism may not use every step.

## Reaction sequence 1
(1) Pyruvate + Thiamin diphosphate => 2-(alpha-Hydroxyethyl)thiamine diphosphate. Pyruvate + Thiamin diphosphate <=> 2-(alpha-Hydroxyethyl)thiamine diphosphate + CO2 (R00014, EC 1.2.4.1). Catalysed by pyruvate dehydrogenase E1 component subunit alpha: SMUGS5_00540; pyruvate dehydrogenase E1 component subunit beta: SMUGS5_00545.
(2) 2-(alpha-Hydroxyethyl)thiamine diphosphate + Enzyme N6-(lipoyl)lysine <=> [Dihydrolipoyllysine-residue acetyltransferase] S-acetyldihydrolipoyllysine + Thiamin diphosphate (R03270, EC 1.2.4.1). Catalysed by pyruvate dehydrogenase E1 component subunit alpha: SMUGS5_00540; pyruvate dehydrogenase E1 component subunit beta: SMUGS5_00545.
(3) [Dihydrolipoyllysine-residue acetyltransferase] S-acetyldihydrolipoyllysine => Acetyl-CoA + Enzyme N6-(dihydrolipoyl)lysine. Acetyl-CoA + Enzyme N6-(dihydrolipoyl)lysine <=> CoA + [Dihydrolipoyllysine-residue acetyltransferase] S-acetyldihydrolipoyllysine (R02569, EC 2.3.1.12). Catalysed by pyruvate dehydrogenase E2 component (dihydrolipoyllysine-residue acetyltransferase): SMUGS5_00550, SMUGS5_06340.
Alternative to steps 1-3: Pyruvate => Acetyl-CoA. Pyruvate + CoA + NAD+ <=> Acetyl-CoA + CO2 + NADH + H+ (R00209, EC 1.2.1.104). Catalysed by pyruvate dehydrogenase E1 component subunit alpha: SMUGS5_00540; pyruvate dehydrogenase E1 component subunit beta: SMUGS5_00545; dihydrolipoyl dehydrogenase: SMUGS5_00555, SMUGS5_06355; pyruvate dehydrogenase E2 component (dihydrolipoyllysine-residue acetyltransferase): SMUGS5_00550, SMUGS5_06340.
(4) Enzyme N6-(dihydrolipoyl)lysine <=> Enzyme N6-(lipoyl)lysine. Enzyme N6-(dihydrolipoyl)lysine + NAD+ <=> Enzyme N6-(lipoyl)lysine + NADH + H+ (R07618, EC 1.8.1.4). Catalysed by dihydrolipoyl dehydrogenase: SMUGS5_00555, SMUGS5_06355.

## Further reactions
Dihydrolipoylprotein <=> Lipoylprotein. Dihydrolipoylprotein + NAD+ <=> Lipoylprotein + NADH + H+ (R03815, EC 1.8.1.4). Catalysed by dihydrolipoyl dehydrogenase: SMUGS5_00555, SMUGS5_06355.
(R)-Lipoate => Lipoyl-AMP. ATP + (R)-Lipoate <=> Diphosphate + Lipoyl-AMP (R07770, EC 6.3.1.20). Catalysed by lipoate---protein ligase: SMUGS5_00560.
Octanoic acid => [Lipoyl-carrier protein E2]-N6-octanoyl-L-lysine. ATP + Octanoic acid + Lipoyl-carrier protein E2 <=> [Lipoyl-carrier protein E2]-N6-octanoyl-L-lysine + AMP + Diphosphate (R12429, EC 6.3.1.20). Catalysed by lipoate---protein ligase: SMUGS5_00560.
(R)-Lipoate => Lipoylprotein. ATP + (R)-Lipoate + Glycine cleavage system H <=> Lipoylprotein + AMP + Diphosphate (R12433, EC 6.3.1.20). Catalysed by lipoate---protein ligase: SMUGS5_00560.
Dihydrolipoate => Dihydrolipoyl-AMP. ATP + Dihydrolipoate <=> Dihydrolipoyl-AMP + Diphosphate (R12434). Catalysed by lipoate---protein ligase: SMUGS5_00560.
(R)-Lipoate => Enzyme N6-(lipoyl)lysine. ATP + (R)-Lipoate + Lipoyl-carrier protein E2 <=> Enzyme N6-(lipoyl)lysine + AMP + Diphosphate (R12449, EC 6.3.1.20). Catalysed by lipoate---protein ligase: SMUGS5_00560.

The pathway described above: Lipoic acid metabolism - Streptococcus mutans GS-5 (serotype c)
KEGG pathway smut00785
Class: Metabolism > Metabolism of cofactors and vitamins

## Modules complete in this genome
Pyruvate oxidation, pyruvate => acetyl-CoA (M00307)
